Pathway: Metabolic pathways - Aliisedimentitalea scapharcae (part 9 of 9)
KEGG pathway asca01100
Organism: Aliisedimentitalea scapharcae (Prokaryotes > Bacteria > Alphaproteobacteria > Aliisedimentitalea)
Derived from the reference map by orthology, which does not show that the pathway is active here.

Further reactions:
  Cob(I)alamin <=> Cobamide coenzyme. ATP + Cob(I)alamin <=> Triphosphate + Cobamide coenzyme (R01492, EC 2.5.1.17). Catalysed by cob(I)alamin adenosyltransferase: QEZ52_03540; cob(I)alamin adenosyltransferase: cobO.
  Deoxycytidine <=> dCMP. dCMP + H2O <=> Deoxycytidine + Orthophosphate (R01664, EC 3.1.3.5, 3.1.3.89). Catalysed by 5'/3'-nucleotidase: surE; 5'-nucleotidase: QEZ52_01150; 5'-nucleotidase / UDP-sugar diphosphatase: QEZ52_15360.
  Butanoic acid <=> Butanoyl-CoA. Butanoyl-CoA + Acetate <=> Butanoic acid + Acetyl-CoA (R01179, EC 2.8.3.8). Catalysed by acetate CoA/acetoacetate CoA-transferase alpha subunit: QEZ52_17055, QEZ52_21665; acetate CoA/acetoacetate CoA-transferase beta subunit: QEZ52_17050.
  Pyridoxal <=> Pyridoxamine. Pyridoxamine + H2O + Oxygen <=> Pyridoxal + Ammonia + Hydrogen peroxide (R01710, EC 1.4.3.5). Catalysed by pyridoxamine 5'-phosphate oxidase: pdxH.
  Pyridoxal <=> Pyridoxine. Pyridoxine + Oxygen <=> Pyridoxal + Hydrogen peroxide (R01711, EC 1.4.3.5). Catalysed by pyridoxamine 5'-phosphate oxidase: pdxH.
  (R)-S-Lactoylglutathione <=> (R)-Lactate. (R)-S-Lactoylglutathione + H2O <=> Glutathione + (R)-Lactate (R01736, EC 3.1.2.6). Catalysed by hydroxyacylglutathione hydrolase: gloB (QEZ52_08150).
  O-Acetyl-L-homoserine <=> L-Homoserine. Acetyl-CoA + L-Homoserine <=> CoA + O-Acetyl-L-homoserine (R01776, EC 2.3.1.31). Catalysed by homoserine O-acetyltransferase/O-succinyltransferase: QEZ52_22320; homoserine O-succinyltransferase/O-acetyltransferase: metA.
  O-Acetyl-L-homoserine <=> L-Homocysteine. O-Acetyl-L-homoserine + Thiosulfate + Thioredoxin + H+ <=> L-Homocysteine + Sulfite + Thioredoxin disulfide + Acetate (R02026). Catalysed by O-acetylhomoserine (thiol)-lyase: QEZ52_13625.
  Imidazole-4-acetaldehyde <=> Imidazole-4-acetate. Imidazole-4-acetaldehyde + NAD+ + H2O <=> Imidazole-4-acetate + NADH + H+ (R04065, EC 1.2.1.3). Catalysed by aldehyde dehydrogenase (NAD+): QEZ52_02045, QEZ52_16215, QEZ52_19670, QEZ52_20495.
  Nicotinamide-beta-riboside <=> Nicotinamide. Nicotinamide-beta-riboside + Orthophosphate <=> Nicotinamide + alpha-D-Ribose 1-phosphate (R02294, EC 2.4.2.1). Catalysed by purine-nucleoside phosphorylase: deoD.
  Nicotinamide-beta-riboside <=> Nicotinamide D-ribonucleotide. Nicotinamide D-ribonucleotide + H2O <=> Nicotinamide-beta-riboside + Orthophosphate (R02323, EC 3.1.3.5). Catalysed by 5'/3'-nucleotidase: surE; 5'-nucleotidase / UDP-sugar diphosphatase: QEZ52_15360.
  Nicotinamide D-ribonucleotide <=> NAD+. NAD+ + H2O <=> AMP + Nicotinamide D-ribonucleotide (R00103, EC 3.6.1.22, 3.6.1.9). Catalysed by NAD+ diphosphatase: nudC; nucleoside triphosphate diphosphatase: mazG.
  Nicotinamide D-ribonucleotide <=> NAD+. ATP + Nicotinamide D-ribonucleotide <=> Diphosphate + NAD+ (R00137, EC 2.7.7.18). Catalysed by nicotinate-nucleotide adenylyltransferase: QEZ52_17665.
  Nicotinamide D-ribonucleotide <=> Nicotinate D-ribonucleotide. Nicotinamide D-ribonucleotide + H2O <=> Nicotinate D-ribonucleotide + Ammonia (R02322, EC 3.5.1.42). Catalysed by nicotinamide-nucleotide amidase: QEZ52_12495, nadE (QEZ52_20925).
  Deoxycytidine <=> Deoxyuridine. Deoxycytidine + H2O <=> Deoxyuridine + Ammonia (R02485, EC 3.5.4.5). Catalysed by cytidine deaminase: QEZ52_15495.
  Deoxyuridine <=> dUMP. ATP + Deoxyuridine <=> ADP + dUMP (R02099, EC 2.7.1.21). Catalysed by thymidine kinase: QEZ52_08410.
  Deoxyuridine <=> dUMP. dUMP + H2O <=> Deoxyuridine + Orthophosphate (R02102, EC 3.1.3.5, 3.1.3.89). Catalysed by 5'/3'-nucleotidase: surE; 5'-nucleotidase: QEZ52_01150; 5'-nucleotidase / UDP-sugar diphosphatase: QEZ52_15360.
  Deoxyuridine <=> Uracil. Deoxyuridine + Orthophosphate <=> Uracil + 2-Deoxy-D-ribose 1-phosphate (R02484, EC 2.4.2.4, 2.4.2.1). Catalysed by thymidine phosphorylase: QEZ52_15490; purine-nucleoside phosphorylase: deoD.
  (R)-Lactaldehyde <=> Methylglyoxal. (R)-Lactaldehyde + NAD+ <=> Methylglyoxal + NADH + H+ (R02527, EC 1.1.1.79). Catalysed by glyoxylate/hydroxypyruvate reductase: QEZ52_04905, QEZ52_17825.
  (R)-S-Lactoylglutathione <=> Methylglyoxal. (R)-S-Lactoylglutathione <=> Glutathione + Methylglyoxal (R02530, EC 4.4.1.5). Catalysed by lactoylglutathione lyase: QEZ52_15770.
  beta-D-Fructose 6-phosphate <=> alpha-D-Glucose 6-phosphate. alpha-D-Glucose 6-phosphate <=> beta-D-Fructose 6-phosphate (R02740, EC 5.3.1.9). Catalysed by glucose-6-phosphate isomerase: pgi.
  2-Deoxy-D-ribose 1-phosphate <=> 2-Deoxy-D-ribose 5-phosphate (R02749, EC 5.4.2.7). Catalysed by phosphopentomutase: QEZ52_15485.
  2-Deoxy-D-ribose 5-phosphate <=> D-Glyceraldehyde 3-phosphate. 2-Deoxy-D-ribose 5-phosphate <=> D-Glyceraldehyde 3-phosphate + Acetaldehyde (R01066, EC 4.1.2.4). Catalysed by deoxyribose-phosphate aldolase: deoC (QEZ52_02050).
  2-Deoxy-D-ribose 5-phosphate <=> Deoxyribose. 2-Deoxy-D-ribose 5-phosphate + ADP <=> Deoxyribose + ATP (R02750, EC 2.7.1.15). Catalysed by ribokinase: QEZ52_01375.
  3-Oxoacyl-[acyl-carrier protein] <=> (3R)-3-Hydroxyacyl-[acyl-carrier protein]. (3R)-3-Hydroxyacyl-[acyl-carrier protein] + NADP+ <=> 3-Oxoacyl-[acyl-carrier protein] + NADPH + H+ (R02767, EC 1.1.1.100). Catalysed by 3-oxoacyl-[acyl-carrier protein] reductase: QEZ52_04750, fabG, QEZ52_14380, QEZ52_19600.
  (3R)-3-Hydroxyacyl-[acyl-carrier protein] <=> trans-2,3-Dehydroacyl-[acyl-carrier protein]. (3R)-3-Hydroxyacyl-[acyl-carrier protein] <=> trans-2,3-Dehydroacyl-[acyl-carrier protein] + H2O (R10208, EC 4.2.1.59). Catalysed by 3-hydroxyacyl-[acyl-carrier protein] dehydratase / trans-2-decenoyl-[acyl-carrier protein] isomerase: fabA; 3-hydroxyacyl-[acyl-carrier-protein] dehydratase: fabZ.
  UDP-N-acetylmuramoyl-L-alanine <=> UDP-N-acetylmuramoyl-L-alanyl-D-glutamate. ATP + UDP-N-acetylmuramoyl-L-alanine + D-Glutamate <=> ADP + Orthophosphate + UDP-N-acetylmuramoyl-L-alanyl-D-glutamate (R02783, EC 6.3.2.9). Catalysed by UDP-N-acetylmuramoylalanine--D-glutamate ligase: murD (QEZ52_14995).
  UDP-N-acetylmuramoyl-L-alanyl-gamma-D-glutamyl-L-lysine <=> UDPMurNAc(oyl-L-Ala-D-gamma-Glu-L-Lys-D-Ala-D-Ala). ATP + UDP-N-acetylmuramoyl-L-alanyl-gamma-D-glutamyl-L-lysine + D-Alanyl-D-alanine <=> ADP + Orthophosphate + UDPMurNAc(oyl-L-Ala-D-gamma-Glu-L-Lys-D-Ala-D-Ala) (R04573, EC 6.3.2.10). Catalysed by UDP-N-acetylmuramoyl-tripeptide--D-alanyl-D-alanine ligase: murF.
  UDPMurNAc(oyl-L-Ala-D-gamma-Glu-L-Lys-D-Ala-D-Ala) <=> MurAc(oyl-L-Ala-D-gamma-Glu-L-Lys-D-Ala-D-Ala)-diphospho-undecaprenol. UDPMurNAc(oyl-L-Ala-D-gamma-Glu-L-Lys-D-Ala-D-Ala) + di-trans,poly-cis-Undecaprenyl phosphate <=> UMP + MurAc(oyl-L-Ala-D-gamma-Glu-L-Lys-D-Ala-D-Ala)-diphospho-undecaprenol (R05629, EC 2.7.8.13). Catalysed by phospho-N-acetylmuramoyl-pentapeptide-transferase: mraY.
  MurAc(oyl-L-Ala-D-gamma-Glu-L-Lys-D-Ala-D-Ala)-diphospho-undecaprenol <=> Undecaprenyl-diphospho-N-acetylmuramoyl-(N-acetylglucosamine)-L-alanyl-gamma-D-glutamyl-L-lysyl-D-alanyl-D-alanine. MurAc(oyl-L-Ala-D-gamma-Glu-L-Lys-D-Ala-D-Ala)-diphospho-undecaprenol + UDP-N-acetyl-alpha-D-glucosamine <=> Undecaprenyl-diphospho-N-acetylmuramoyl-(N-acetylglucosamine)-L-alanyl-gamma-D-glutamyl-L-lysyl-D-alanyl-D-alanine + UDP (R05662, EC 2.4.1.227). Catalysed by UDP-N-acetylglucosamine--N-acetylmuramyl-(pentapeptide) pyrophosphoryl-undecaprenol N-acetylglucosamine transferase: QEZ52_14970.
  XTP <=> Xanthosine 5'-phosphate. XTP + H2O <=> Xanthosine 5'-phosphate + Diphosphate (R02720, EC 3.6.1.66). Catalysed by XTP/dITP diphosphohydrolase: rdgB.
  Pantetheine <=> Pantetheine 4'-phosphate. ATP + Pantetheine <=> ADP + Pantetheine 4'-phosphate (R02971, EC 2.7.1.33). Catalysed by type III pantothenate kinase: QEZ52_14425.
  Reduced coenzyme F420 <=> Coenzyme F420. Coenzyme F420 + Hydrogen <=> Reduced coenzyme F420 (R03025, EC 1.12.98.1). Catalysed by coenzyme F420 hydrogenase subunit beta: QEZ52_04150.
  UDP-N-acetylmuramoyl-L-alanine <=> UDP-N-acetylmuramate. ATP + UDP-N-acetylmuramate + L-Alanine <=> ADP + Orthophosphate + UDP-N-acetylmuramoyl-L-alanine (R03193, EC 6.3.2.8). Catalysed by UDP-N-acetylmuramate--alanine ligase: murC (QEZ52_14965).
  4-Trimethylammoniobutanal <=> 4-Trimethylammoniobutanoate. 4-Trimethylammoniobutanal + NAD+ + H2O <=> 4-Trimethylammoniobutanoate + NADH + H+ (R03283, EC 1.2.1.3). Catalysed by aldehyde dehydrogenase (NAD+): QEZ52_02045, QEZ52_16215, QEZ52_19670, QEZ52_20495.
  3-Hydroxyphenylacetate <=> 3,4-Dihydroxyphenylacetate. 3-Hydroxyphenylacetate + Oxygen + NADH + H+ <=> 3,4-Dihydroxyphenylacetate + NAD+ + H2O (R03299, EC 1.14.14.9). Catalysed by 4-hydroxyphenylacetate 3-monooxygenase: QEZ52_01065, QEZ52_16965.
  2-Carboxy-2,5-dihydro-5-oxofuran-2-acetate <=> 3-Carboxy-cis,cis-muconate (R03307, EC 5.5.1.2). Catalysed by 3-carboxy-cis,cis-muconate cycloisomerase: QEZ52_03655.
  3-Carboxy-cis,cis-muconate <=> 3,4-Dihydroxybenzoate. 3,4-Dihydroxybenzoate + Oxygen <=> 3-Carboxy-cis,cis-muconate (R01631, EC 1.13.11.3). Catalysed by protocatechuate 3,4-dioxygenase, alpha subunit: pcaG (QEZ52_20880); protocatechuate 3,4-dioxygenase, beta subunit: pcaH (QEZ52_20875).
  (R)-3-(4-Hydroxyphenyl)lactate <=> 3-(4-Hydroxyphenyl)pyruvate. (R)-3-(4-Hydroxyphenyl)lactate + NAD+ <=> 3-(4-Hydroxyphenyl)pyruvate + NADH + H+ (R03337, EC 1.1.1.237). Catalysed by hydroxycarboxylate dehydrogenase B: QEZ52_05480.
  (R)-3-(4-Hydroxyphenyl)lactate <=> 3-(4-Hydroxyphenyl)pyruvate. (R)-3-(4-Hydroxyphenyl)lactate + NADP+ <=> 3-(4-Hydroxyphenyl)pyruvate + NADPH + H+ (R03339, EC 1.1.1.237). Catalysed by hydroxycarboxylate dehydrogenase B: QEZ52_05480.
  2-Carboxy-2,5-dihydro-5-oxofuran-2-acetate <=> 2-Oxo-2,3-dihydrofuran-5-acetate. 2-Carboxy-2,5-dihydro-5-oxofuran-2-acetate <=> 2-Oxo-2,3-dihydrofuran-5-acetate + CO2 (R03470, EC 4.1.1.44). Catalysed by 4-carboxymuconolactone decarboxylase: QEZ52_11070, QEZ52_14460, pcaC (QEZ52_20870).
  2',3'-Cyclic AMP <=> 3'-AMP. 2',3'-Cyclic AMP + H2O <=> 3'-AMP (R03537, EC 3.1.4.16). Catalysed by 2',3'-cyclic-nucleotide 2'-phosphodiesterase / 3'-nucleotidase: QEZ52_04205; 2',3'-cyclic-nucleotide 2'-phosphodiesterase: QEZ52_06910.
  3'-AMP <=> Adenosine. 3'-AMP + H2O <=> Adenosine + Orthophosphate (R01562, EC 3.1.3.6). Catalysed by 2',3'-cyclic-nucleotide 2'-phosphodiesterase / 3'-nucleotidase: QEZ52_04205; 5'/3'-nucleotidase: surE.
  2',3'-Cyclic UMP <=> 3'-UMP. 2',3'-Cyclic UMP + H2O <=> 3'-UMP (R03538, EC 3.1.4.16). Catalysed by 2',3'-cyclic-nucleotide 2'-phosphodiesterase / 3'-nucleotidase: QEZ52_04205; 2',3'-cyclic-nucleotide 2'-phosphodiesterase: QEZ52_06910.
  3'-UMP <=> Uridine. 3'-UMP + H2O <=> Uridine + Orthophosphate (R01877, EC 3.1.3.6). Catalysed by 2',3'-cyclic-nucleotide 2'-phosphodiesterase / 3'-nucleotidase: QEZ52_04205; 5'/3'-nucleotidase: surE.
  Carbamate <=> Carbamoyl phosphate. ATP + Carbamate <=> ADP + Carbamoyl phosphate (R01395, EC 6.3.5.5). Catalysed by carbamoyl-phosphate synthase large subunit: carB; carbamoyl-phosphate synthase small subunit: carA.
  L-Selenocysteine <=> L-Alanine + Hydrogen selenide. L-Selenocysteine + Reduced acceptor <=> Hydrogen selenide + L-Alanine + Acceptor (R03599, EC 4.4.1.16). Catalysed by cysteine desulfurase / selenocysteine lyase: QEZ52_12670.
  Selenophosphoric acid <=> L-Selenocysteinyl-tRNA(Sec). L-Seryl-tRNA(Sec) + Selenophosphoric acid <=> L-Selenocysteinyl-tRNA(Sec) + Orthophosphate (R08219, EC 2.9.1.1). Catalysed by L-seryl-tRNA(Ser) seleniumtransferase: QEZ52_22120.
  Phylloquinone <=> Phylloquinol. Phylloquinone + NADH + H+ <=> Phylloquinol + NAD+ (R03816, EC 1.6.5.2). Catalysed by NAD(P)H dehydrogenase (quinone): QEZ52_03250.
  Glutaminyl-tRNA <=> L-Glutamyl-tRNA(Gln). Glutaminyl-tRNA + L-Glutamate + Orthophosphate + ADP <=> L-Glutamyl-tRNA(Gln) + L-Glutamine + ATP + H2O (R03905, EC 6.3.5.7). Catalysed by aspartyl-tRNA(Asn)/glutamyl-tRNA(Gln) amidotransferase subunit A: gatA (QEZ52_06820), QEZ52_19865, QEZ52_21095; aspartyl-tRNA(Asn)/glutamyl-tRNA(Gln) amidotransferase subunit B: gatB (QEZ52_14790); aspartyl-tRNA(Asn)/glutamyl-tRNA(Gln) amidotransferase subunit C: gatC (QEZ52_06815).
  2',3'-Cyclic CMP <=> 3'-CMP. 2',3'-Cyclic CMP + H2O <=> 3'-CMP (R03929, EC 3.1.4.16). Catalysed by 2',3'-cyclic-nucleotide 2'-phosphodiesterase / 3'-nucleotidase: QEZ52_04205; 2',3'-cyclic-nucleotide 2'-phosphodiesterase: QEZ52_06910.
  3'-CMP <=> Cytidine. 3'-CMP + H2O <=> Cytidine + Orthophosphate (R02370, EC 3.1.3.6). Catalysed by 2',3'-cyclic-nucleotide 2'-phosphodiesterase / 3'-nucleotidase: QEZ52_04205; 5'/3'-nucleotidase: surE.
  3-Hydroxyisovaleryl-CoA <=> 3-Methylcrotonyl-CoA. 3-Hydroxyisovaleryl-CoA <=> 3-Methylcrotonyl-CoA + H2O (R04137, EC 4.2.1.17). Catalysed by 3-hydroxyacyl-CoA dehydrogenase / enoyl-CoA hydratase / 3-hydroxybutyryl-CoA epimerase: QEZ52_15440.
  2-Aminoethylphosphonate <=> Phosphonoacetaldehyde. 2-Aminoethylphosphonate + Pyruvate <=> Phosphonoacetaldehyde + L-Alanine (R04152, EC 2.6.1.37). Catalysed by 2-aminoethylphosphonate-pyruvate transaminase: QEZ52_00985.
  (2S,3S)-3-Hydroxy-2-methylbutanoyl-CoA <=> 2-Methylacetoacetyl-CoA. (2S,3S)-3-Hydroxy-2-methylbutanoyl-CoA + NAD+ <=> 2-Methylacetoacetyl-CoA + NADH + H+ (R04203, EC 1.1.1.35). Catalysed by 3-hydroxyacyl-CoA dehydrogenase / enoyl-CoA hydratase / 3-hydroxybutyryl-CoA epimerase: QEZ52_15440.
  (2S,3S)-3-Hydroxy-2-methylbutanoyl-CoA <=> 2-Methylbut-2-enoyl-CoA. (2S,3S)-3-Hydroxy-2-methylbutanoyl-CoA <=> 2-Methylbut-2-enoyl-CoA + H2O (R04204, EC 4.2.1.17). Catalysed by 3-hydroxyacyl-CoA dehydrogenase / enoyl-CoA hydratase / 3-hydroxybutyryl-CoA epimerase: QEZ52_15440.
  2-Methylbut-2-enoyl-CoA <=> (S)-2-Methylbutanoyl-CoA. (S)-2-Methylbutanoyl-CoA + Acceptor <=> 2-Methylbut-2-enoyl-CoA + Reduced acceptor (R03172, EC 1.3.8.7). Catalysed by acyl-CoA dehydrogenase: QEZ52_04490, QEZ52_05505, QEZ52_05685, QEZ52_06295, QEZ52_17395.
  3-(3-Hydroxyphenyl)propanoic acid <=> 3-(2,3-Dihydroxyphenyl)propanoate. 3-(3-Hydroxyphenyl)propanoic acid + Oxygen + NADH + H+ <=> 3-(2,3-Dihydroxyphenyl)propanoate + H2O + NAD+ (R06786, EC 1.14.13.127). Catalysed by 3-(3-hydroxy-phenyl)propionate hydroxylase: QEZ52_03065.
  Phenylpropanoate <=> cis-3-(Carboxy-ethyl)-3,5-cyclo-hexadiene-1,2-diol. Phenylpropanoate + Oxygen + NADH + H+ <=> cis-3-(Carboxy-ethyl)-3,5-cyclo-hexadiene-1,2-diol + NAD+ (R06782, EC 1.14.12.19). Catalysed by 3-phenylpropionate/trans-cinnamate dioxygenase ferredoxin reductase component: QEZ52_18065; 3-phenylpropionate/trans-cinnamate dioxygenase ferredoxin component: QEZ52_22275.
  5-Hydroxyindoleacetaldehyde <=> 5-Hydroxyindoleacetate. 5-Hydroxyindoleacetaldehyde + NAD+ + H2O <=> 5-Hydroxyindoleacetate + H+ + NADH (R04903, EC 1.2.1.3). Catalysed by aldehyde dehydrogenase (NAD+): QEZ52_02045, QEZ52_16215, QEZ52_19670, QEZ52_20495.
  5-Hydroxykynurenamine <=> 5-Hydroxykynurenine. 5-Hydroxykynurenamine + CO2 <=> 5-Hydroxykynurenine (R04909, EC 4.1.1.28). Catalysed by aromatic-L-amino-acid/L-tryptophan decarboxylase: QEZ52_01075, QEZ52_15835, QEZ52_19245.
  Se-Methyl-L-selenocysteine <=> Methaneselenol. Se-Methyl-L-selenocysteine + H2O <=> Pyruvate + Ammonia + Methaneselenol (R09366, EC 4.4.1.1). Catalysed by cystathionine gamma-lyase: QEZ52_07335.
  L-Selenocystathionine <=> Selenohomocysteine. L-Selenocystathionine + H2O <=> Selenohomocysteine + Ammonia + Pyruvate (R04941, EC 4.4.1.13). Catalysed by cysteine-S-conjugate beta-lyase: QEZ52_03305.
  Selenohomocysteine <=> L-Selenomethionine. Selenohomocysteine + 5-Methyltetrahydropteroyltri-L-glutamate <=> L-Selenomethionine + Tetrahydropteroyltri-L-glutamate (R09365, EC 2.1.1.13). Catalysed by 5-methyltetrahydrofolate--homocysteine methyltransferase: bmt, QEZ52_12745.
  L-Selenomethionine <=> Methaneselenol. L-Selenomethionine + H2O <=> Methaneselenol + Ammonia + 2-Oxobutanoate (R04770, EC 4.4.1.1, 4.4.1.11). Catalysed by cystathionine gamma-lyase: QEZ52_07335; methionine-gamma-lyase: QEZ52_04075.
  L-Selenomethionine <=> Selenomethionyl-tRNA(Met). ATP + L-Selenomethionine + tRNA(Met) <=> AMP + Diphosphate + Selenomethionyl-tRNA(Met) (R04773, EC 6.1.1.10). Catalysed by methionyl-tRNA synthetase: metG (QEZ52_07050).
  2',3'-Cyclic GMP <=> Guanosine 3'-phosphate. 2',3'-Cyclic GMP + H2O <=> Guanosine 3'-phosphate (R05135, EC 3.1.4.16). Catalysed by 2',3'-cyclic-nucleotide 2'-phosphodiesterase / 3'-nucleotidase: QEZ52_04205; 2',3'-cyclic-nucleotide 2'-phosphodiesterase: QEZ52_06910.
  Guanosine 3'-phosphate <=> Guanosine. Guanosine 3'-phosphate + H2O <=> Guanosine + Orthophosphate (R02148, EC 3.1.3.6). Catalysed by 2',3'-cyclic-nucleotide 2'-phosphodiesterase / 3'-nucleotidase: QEZ52_04205; 5'/3'-nucleotidase: surE.
  trans-3-Chloroacrylic acid <=> trans-3-Chloroallyl aldehyde. trans-3-Chloroallyl aldehyde + H2O <=> trans-3-Chloroacrylic acid + 2 H+ (R05237, EC 1.2.1.3). Catalysed by aldehyde dehydrogenase (NAD+): QEZ52_02045, QEZ52_16215, QEZ52_19670, QEZ52_20495.
  trans-3-Chloroallyl aldehyde <=> trans-3-Chloro-2-propene-1-ol. trans-3-Chloro-2-propene-1-ol + NAD+ <=> trans-3-Chloroallyl aldehyde + NADH + H+ (R05233, EC 1.1.1.1). Catalysed by S-(hydroxymethyl)glutathione dehydrogenase / alcohol dehydrogenase: QEZ52_03645, QEZ52_17300.
  trans-3-Chloro-2-propene-1-ol <=> trans-1,3-Dichloropropene. trans-1,3-Dichloropropene + H2O <=> trans-3-Chloro-2-propene-1-ol + Hydrochloric acid (R05367, EC 3.8.1.5). Catalysed by haloalkane dehalogenase: QEZ52_17180.
  cis-3-Chloroacrylic acid <=> cis-3-Chloroallyl aldehyde. cis-3-Chloroallyl aldehyde + H2O <=> cis-3-Chloroacrylic acid + 2 H+ (R05238, EC 1.2.1.3). Catalysed by aldehyde dehydrogenase (NAD+): QEZ52_02045, QEZ52_16215, QEZ52_19670, QEZ52_20495.
  cis-3-Chloroallyl aldehyde <=> cis-3-Chloro-2-propene-1-ol. cis-3-Chloro-2-propene-1-ol + NAD+ <=> cis-3-Chloroallyl aldehyde + NADH + H+ (R05234, EC 1.1.1.1). Catalysed by S-(hydroxymethyl)glutathione dehydrogenase / alcohol dehydrogenase: QEZ52_03645, QEZ52_17300.
  cis-3-Chloro-2-propene-1-ol <=> cis-1,3-Dichloropropene. cis-1,3-Dichloropropene + H2O <=> cis-3-Chloro-2-propene-1-ol + Hydrochloric acid (R05368, EC 3.8.1.5). Catalysed by haloalkane dehalogenase: QEZ52_17180.
  Chloroacetic acid <=> Chloroacetaldehyde. Chloroacetaldehyde + NAD+ + H2O <=> Chloroacetic acid + NADH + H+ (R05286, EC 1.2.1.3). Catalysed by aldehyde dehydrogenase (NAD+): QEZ52_02045, QEZ52_16215, QEZ52_19670, QEZ52_20495.
  2-Chloroethanol <=> 1,2-Dichloroethane. 1,2-Dichloroethane + H2O <=> 2-Chloroethanol + Hydrochloric acid (R05284, EC 3.8.1.5). Catalysed by haloalkane dehalogenase: QEZ52_17180.
  Chloroacetic acid <=> Glycolate. Chloroacetic acid + H2O <=> Glycolate + Hydrochloric acid (R05287, EC 3.8.1.2). Catalysed by 2-haloacid dehalogenase: QEZ52_03685.
  Fluorene <=> Fluoren-9-ol. Fluorene + Oxygen + NADH + H+ <=> Fluoren-9-ol + NAD+ + H2O (R05422, EC 1.14.12.12, 1.14.12.-). Catalysed by naphthalene 1,2-dioxygenase ferredoxin component: QEZ52_16380.
  4-Chlorocatechol <=> 5-Chloro-2-hydroxymuconic semialdehyde. 4-Chlorocatechol + Oxygen <=> 5-Chloro-2-hydroxymuconic semialdehyde (R05406, EC 1.13.11.2). Catalysed by catechol 2,3-dioxygenase: QEZ52_03915.
  Cobalt-precorrin 3 <=> Cobalt-precorrin 4. Cobalt-precorrin 3 + S-Adenosyl-L-methionine <=> Cobalt-precorrin 4 + S-Adenosyl-L-homocysteine (R05809, EC 2.1.1.131). Catalysed by precorrin-3B C17-methyltransferase / cobalt-factor III methyltransferase: cobJ.
  L-Allothreonine <=> Glycine. L-Allothreonine <=> Glycine + Acetaldehyde (R06171, EC 4.1.2.48, 4.1.2.49). Catalysed by threonine aldolase: QEZ52_08205; L-allo-threonine aldolase: ltaE (QEZ52_04025).
  (R,R)-Tartaric acid <=> 2-Hydroxy-3-oxosuccinate. (R,R)-Tartaric acid + NAD+ <=> 2-Hydroxy-3-oxosuccinate + NADH + H+ (R06180, EC 1.1.1.93). Catalysed by tartrate dehydrogenase/decarboxylase / D-malate dehydrogenase: QEZ52_00045.
  Anthracene <=> Anthracene-cis-1,2-dihydrodiol. Anthracene + Oxygen + NADH + H+ <=> Anthracene-cis-1,2-dihydrodiol + NAD+ (R07704, EC 1.14.12.12). Catalysed by naphthalene 1,2-dioxygenase ferredoxin component: QEZ52_16380.
  3-Fluoro-cis,cis-muconate <=> 4-Fluoromuconolactone (R08116, EC 5.5.1.1). Catalysed by muconate cycloisomerase: QEZ52_18965.
  FADH2 <=> FAD. FADH2 + NAD+ <=> FAD + NADH + H+ (R09748, EC 1.5.1.36). Catalysed by flavin-dependent trigonelline monooxygenase, reductase component: QEZ52_05715.
  Biotin sulfoxide <=> Biotin. Biotin sulfoxide + NADPH + H+ <=> Biotin + NADP+ + H2O (R10127, EC 1.-.-.-). Catalysed by biotin/methionine sulfoxide reductase: QEZ52_04460.
  (S)-2-Aminobutanoate <=> 2-Oxobutanoate. (S)-2-Aminobutanoate + 2-Oxoglutarate <=> 2-Oxobutanoate + L-Glutamate (R10991, EC 2.6.1.42). Catalysed by branched-chain amino acid aminotransferase: QEZ52_01385, QEZ52_01940, QEZ52_05425, QEZ52_15610.
  (S)-2-Aminobutanoate <=> 2-Oxobutanoate. L-Alanine + 2-Oxobutanoate <=> Pyruvate + (S)-2-Aminobutanoate (R10992, EC 2.6.1.44). Catalysed by alanine-glyoxylate transaminase / (R)-3-amino-2-methylpropionate-pyruvate transaminase: QEZ52_07480.
  (S)-2-Aminobutanoate <=> gamma-L-Glutamyl-L-2-aminobutyrate. ATP + L-Glutamate + (S)-2-Aminobutanoate <=> ADP + Orthophosphate + gamma-L-Glutamyl-L-2-aminobutyrate (R10993, EC 6.3.2.2). Catalysed by glutamate---cysteine ligase: QEZ52_04870.
  gamma-L-Glutamyl-L-2-aminobutyrate <=> Ophthalmate. ATP + gamma-L-Glutamyl-L-2-aminobutyrate + Glycine <=> ADP + Orthophosphate + Ophthalmate (R10994, EC 6.3.2.3). Catalysed by glutathione synthase: gshB.
  H. pylori KDO2-lipid IVA <=> Stearoyl-KDO2-lipid IVA. Octadecanoyl-[acyl-carrier protein] + H. pylori KDO2-lipid IVA <=> Stearoyl-KDO2-lipid IVA + Acyl-carrier protein (R12193, EC 2.3.1.-). Catalysed by Kdo2-lipid IVA lauroyltransferase/acyltransferase: QEZ52_09255.
  Acyl-[acyl-carrier protein] <=> Acyl phosphate. Acyl-[acyl-carrier protein] + Orthophosphate <=> Acyl phosphate + Acyl-carrier protein (R12240, EC 2.3.1.274). Catalysed by phosphate acyltransferase: plsX (QEZ52_10555).
  Acyl-[acyl-carrier protein] + Malonyl-[acyl-carrier protein] <=> 3-Oxoacyl-[acyl-carrier protein] + CO2 + Acyl-carrier protein (R02768, EC 2.3.1.179, 2.3.1.41). Catalysed by 3-oxoacyl-[acyl-carrier-protein] synthase I: fabB; 3-oxoacyl-[acyl-carrier-protein] synthase II: fabF.
  1,3,4,6-Tetrachloro-1,4-cyclohexadiene + H2O <=> 2,4,5-Trichloro-2,5-cyclohexadiene-1-ol + Hydrochloric acid (R05369, EC 3.8.1.5). Catalysed by haloalkane dehalogenase: QEZ52_17180.
  2,4,5-Trichloro-2,5-cyclohexadiene-1-ol + H2O <=> 2,5-Dichloro-2,5-cyclohexadiene-1,4-diol + Hydrochloric acid (R05370, EC 3.8.1.5). Catalysed by haloalkane dehalogenase: QEZ52_17180.

Other genes on the map:
  ccoN (QEZ52_04280): (GenBank) cytochrome-c oxidase, cbb3-type subunit I [K00404; EC 7.1.1.9]
  ccoO (QEZ52_04285): (GenBank) cytochrome-c oxidase, cbb3-type subunit II [K00405]
  ccoP (QEZ52_04295): (GenBank) cytochrome-c oxidase, cbb3-type subunit III [K00406]
  QEZ52_04290: cbb3-type cytochrome c oxidase subunit 3 [K00407]
  petA (QEZ52_01995): (GenBank) ubiquinol-cytochrome c reductase iron-sulfur subunit [K00411; EC 7.1.1.8]
  petB (QEZ52_02000): (GenBank) cytochrome b [K00412]
  QEZ52_02005: cytochrome c1 [K00413]
  QEZ52_03230: F0F1 ATP synthase subunit A [K02108]
  QEZ52_03240: F0F1 ATP synthase subunit B' [K02109]
  QEZ52_03245: F0F1 ATP synthase subunit B [K02109]
  QEZ52_03235: F0F1 ATP synthase subunit C [K02110]
  atpA (QEZ52_08165): (GenBank) F0F1 ATP synthase subunit alpha [K02111; EC 7.1.2.2, 7.2.2.1]
  atpD (QEZ52_08175): (GenBank) F0F1 ATP synthase subunit beta [K02112; EC 7.1.2.2, 7.2.2.1]
  QEZ52_08160: F0F1 ATP synthase subunit delta [K02113]
  QEZ52_08180: F0F1 ATP synthase subunit epsilon [K02114]
  QEZ52_08170: F0F1 ATP synthase subunit gamma [K02115]
  QEZ52_06100: cytochrome c oxidase assembly protein [K02258]
  ctaD (QEZ52_07800): (GenBank) cytochrome c oxidase subunit I [K02274; EC 7.1.1.9]
  coxB (QEZ52_06085): (GenBank) cytochrome c oxidase subunit II [K02275; EC 7.1.1.9]
  QEZ52_06105: cytochrome c oxidase subunit 3 [K02276; EC 7.1.1.9]
  QEZ52_15015: penicillin-binding protein 2 [K03587; EC 3.4.16.4]
  mtgA (QEZ52_01740): (GenBank) monofunctional biosynthetic peptidoglycan transglycosylase [K03814; EC 2.4.99.28]
  QEZ52_13810: PBP1A family penicillin-binding protein [K05366; EC 2.4.99.28, 3.4.16.4]
  pbpC (QEZ52_19540): (GenBank) penicillin-binding protein 1C [K05367; EC 2.4.99.28]
  mrdA (QEZ52_17815): (GenBank) penicillin-binding protein 2 [K05515; EC 3.4.16.4]
  QEZ52_06690: D-alanyl-D-alanine carboxypeptidase [K07258; EC 3.4.16.4]
  dacB (QEZ52_17660): (GenBank) D-alanyl-D-alanine carboxypeptidase/D-alanyl-D-alanine-endopeptidase [K07259; EC 3.4.16.4, 3.4.21.-]
  QEZ52_04225: cytochrome c family protein [K08738]
  QEZ52_13105: cytochrome C [K08738]
  QEZ52_15185: c-type cytochrome [K08738]
  QEZ52_19610: cytochrome C [K08738]
  QEZ52_04000: SCP2 sterol-binding domain-containing protein [K24843]

Modules complete in this genome:
  Valine/isoleucine biosynthesis, pyruvate => valine / 2-oxobutanoate => isoleucine (M00019)
  Serine biosynthesis, glycerate-3P => serine (M00020)
  Cysteine biosynthesis, serine => cysteine (M00021)
  Shikimate pathway, phosphoenolpyruvate + erythrose-4P => chorismate (M00022)
  Tryptophan biosynthesis, chorismate => tryptophan (M00023)
  C10-C20 isoprenoid biosynthesis, bacteria (M00364)
  Ornithine biosynthesis, glutamate => ornithine (M00028)
  Pyrimidine degradation, uracil => beta-alanine, thymine => 3-aminoisobutanoate (M00046)
  De novo purine biosynthesis, PRPP + glutamine => IMP (M00048)
  Adenine ribonucleotide biosynthesis, IMP => ADP,ATP (M00049)
  Guanine ribonucleotide biosynthesis, IMP => GDP,GTP (M00050)
  Pyrimidine ribonucleotide biosynthesis, UMP => UDP/UTP,CDP/CTP (M00052)
  Cytochrome c oxidase, cbb3-type (M00156)
  Polyamine biosynthesis, arginine => ornithine => putrescine (M00134)
  Leucine degradation, leucine => acetoacetate + acetyl-CoA (M00036)
  beta-Oxidation, acyl-CoA synthesis (M00086)
  C1-unit interconversion, prokaryotes (M00140)
  Histidine degradation, histidine => N-formiminoglutamate => glutamate (M00045)
  NADH:quinone oxidoreductase, prokaryotes (M00144)
  Succinate dehydrogenase, prokaryotes (M00149)
  Citrate cycle, first carbon oxidation, oxaloacetate => 2-oxoglutarate (M00010)
  Citrate cycle, second carbon oxidation, 2-oxoglutarate => oxaloacetate (M00011)
  Glycolysis, core module involving three-carbon compounds (M00002)
  Gluconeogenesis, oxaloacetate => fructose-6P (M00003)
  Pentose phosphate pathway (Pentose phosphate cycle) (M00004)
  PRPP biosynthesis, ribose-5P => PRPP (M00005)
  Pentose phosphate pathway, oxidative phase, glucose-6P => ribulose-5P (M00006)
  NAD biosynthesis, aspartate => quinolinate => NAD (M00115)
  Glutathione biosynthesis, glutamate => glutathione (M00118)
  Pentose phosphate pathway, non-oxidative phase, fructose-6P => ribose-5P (M00007)
  Entner-Doudoroff pathway, glucose-6P => glyceraldehyde-3P + pyruvate (M00008)
  Citrate cycle (TCA cycle, Krebs cycle) (M00009)
  Proline biosynthesis, glutamate => proline (M00015)
  Lysine biosynthesis, succinyl-DAP pathway, aspartate => lysine (M00016)
  Coenzyme A biosynthesis, pantothenate => CoA (M00120)
  Biotin biosynthesis, pimeloyl-ACP/CoA => biotin (M00123)
  C5 isoprenoid biosynthesis, non-mevalonate pathway (M00096)
  Propanoyl-CoA metabolism, propanoyl-CoA => succinyl-CoA (M00741)
  Denitrification, nitrate => nitrogen (M00529)
  Cytochrome bc1 complex respiratory unit (M00151)
  Cytochrome c oxidase, prokaryotes (M00155)
  UDP-Glc biosynthesis, Glc => UDP-Glc (M00549)
  Betaine biosynthesis, choline => betaine (M00555)
  Glycine cleavage system (M00621)
  Sulfur oxidation, SOX system, thiosulfate => sulfate (M00595)
  Isoleucine biosynthesis, threonine => 2-oxobutanoate => isoleucine (M00570)
  Pimeloyl-ACP biosynthesis, BioC-BioH pathway, malonyl-ACP => pimeloyl-ACP (M00572)
  F-type ATPase, prokaryotes and chloroplasts (M00157)
  Phosphate acetyltransferase-acetate kinase pathway, acetyl-CoA => acetate (M00579)
  Leucine biosynthesis, 2-oxoisovalerate => 2-oxoisocaproate (M00432)
  Fatty acid biosynthesis, initiation (M00082)
  Fatty acid biosynthesis, elongation (M00083)
  CAM (Crassulacean acid metabolism), dark (M00168)
  Pyruvate oxidation, pyruvate => acetyl-CoA (M00307)
  beta-Oxidation (M00087)
  Phosphatidylethanolamine (PE) biosynthesis, PA => PS => PE (M00093)
  CAM (Crassulacean acid metabolism), light (M00169)
  Arginine biosynthesis, ornithine => arginine (M00844)
  Lipoic acid biosynthesis, plants and bacteria, octanoyl-ACP => dihydrolipoyl-E2/H (M00881)
  Molybdenum cofactor biosynthesis, GTP => molybdenum cofactor (M00880)
  Proline degradation, proline => glutamate (M00970)
  Guanine ribonucleotide degradation, GMP => Urate (M00959)
  Cobalamin biosynthesis, aerobic, uroporphyrinogen III => precorrin 2 => cobyrinate a,c-diamide (M00925)
  UDP-GlcNAc biosynthesis, prokaryotes, Fru-6P => UDP-GlcNAc (M00909)
  Adenine ribonucleotide degradation, AMP => Urate (M00958)
  UDP-MurNAc biosynthesis, Fru-6P => UDP-MurNAc (M00995)
  GDP-L-Fuc biosynthesis, GDP-Man => GDP-L-Fuc (M01016)
  Dimethylsulfoniopropionate (DMSP) degradation, demethylation pathway, DMSP => methanethiol (M00990)
